# Metabolic pathways - Ilyobacter polytropus (part 1 of 6)
KEGG pathway ipo01100
Organism: Ilyobacter polytropus (Prokaryotes > Bacteria > Fusobacteriota > Ilyobacter)
Derived from the reference map by orthology, which does not show that the pathway is active here.
Class: Pathway map

Fatty acid biosynthesis, elongation (module M00083, complete in this genome):
Step 1: Acetyl-[acyl-carrier protein] + Malonyl-[acyl-carrier protein] <=> Acetoacetyl-[acp]. Acetyl-[acyl-carrier protein] + Malonyl-[acyl-carrier protein] <=> Acetoacetyl-[acp] + CO2 + Acyl-carrier protein (R04355, EC 2.3.1.179). Catalysed by 3-oxoacyl-[acyl-carrier-protein] synthase II: Ilyop_1507.
Step 2: Acetoacetyl-[acp] <=> (3R)-3-Hydroxybutanoyl-[acyl-carrier protein]. (3R)-3-Hydroxybutanoyl-[acyl-carrier protein] + NADP+ <=> Acetoacetyl-[acp] + NADPH + H+ (R04533, EC 1.1.1.100). Catalysed by 3-oxoacyl-[acyl-carrier protein] reductase: Ilyop_0274, Ilyop_1509, Ilyop_2112.
Step 3: (3R)-3-Hydroxybutanoyl-[acyl-carrier protein] <=> But-2-enoyl-[acyl-carrier protein]. (3R)-3-Hydroxybutanoyl-[acyl-carrier protein] <=> But-2-enoyl-[acyl-carrier protein] + H2O (R04428, EC 4.2.1.59). Catalysed by 3-hydroxyacyl-[acyl-carrier-protein] dehydratase: Ilyop_1114.
Step 4: But-2-enoyl-[acyl-carrier protein] <=> Butyryl-[acp]. Butyryl-[acp] + NAD+ <=> But-2-enoyl-[acyl-carrier protein] + NADH + H+ (R04429, EC 1.3.1.9). Catalysed by enoyl-[acyl-carrier protein] reductase / trans-2-enoyl-CoA reductase (NAD+): Ilyop_0747; enoyl-[acyl-carrier protein] reductase II: Ilyop_2253.
Step 5: Butyryl-[acp] + Malonyl-[acyl-carrier protein] <=> 3-Oxohexanoyl-[acp]. Butyryl-[acp] + Malonyl-[acyl-carrier protein] <=> 3-Oxohexanoyl-[acp] + CO2 + Acyl-carrier protein (R04952, EC 2.3.1.179). Catalysed by 3-oxoacyl-[acyl-carrier-protein] synthase II: Ilyop_1507.
Step 6: 3-Oxohexanoyl-[acp] <=> (3R)-3-Hydroxyhexanoyl-[acyl-carrier protein]. (3R)-3-Hydroxyhexanoyl-[acyl-carrier protein] + NADP+ <=> 3-Oxohexanoyl-[acp] + NADPH + H+ (R04953, EC 1.1.1.100). Catalysed by 3-oxoacyl-[acyl-carrier protein] reductase: Ilyop_0274, Ilyop_1509, Ilyop_2112.
Step 7: (3R)-3-Hydroxyhexanoyl-[acyl-carrier protein] <=> trans-Hex-2-enoyl-[acp]. (3R)-3-Hydroxyhexanoyl-[acyl-carrier protein] <=> trans-Hex-2-enoyl-[acp] + H2O (R04954, EC 4.2.1.59). Catalysed by 3-hydroxyacyl-[acyl-carrier-protein] dehydratase: Ilyop_1114.
Step 8: trans-Hex-2-enoyl-[acp] <=> Hexanoyl-[acp]. Hexanoyl-[acp] + NAD+ <=> trans-Hex-2-enoyl-[acp] + NADH + H+ (R04955, EC 1.3.1.9). Catalysed by enoyl-[acyl-carrier protein] reductase / trans-2-enoyl-CoA reductase (NAD+): Ilyop_0747; enoyl-[acyl-carrier protein] reductase II: Ilyop_2253.
Step 9: Hexanoyl-[acp] + Malonyl-[acyl-carrier protein] <=> 3-Oxooctanoyl-[acp]. Hexanoyl-[acp] + Malonyl-[acyl-carrier protein] <=> 3-Oxooctanoyl-[acp] + CO2 + Acyl-carrier protein (R04957, EC 2.3.1.179). Catalysed by 3-oxoacyl-[acyl-carrier-protein] synthase II: Ilyop_1507.
Step 10: 3-Oxooctanoyl-[acp] <=> (3R)-3-Hydroxyoctanoyl-[acyl-carrier protein]. (3R)-3-Hydroxyoctanoyl-[acyl-carrier protein] + NADP+ <=> 3-Oxooctanoyl-[acp] + NADPH + H+ (R04536, EC 1.1.1.100). Catalysed by 3-oxoacyl-[acyl-carrier protein] reductase: Ilyop_0274, Ilyop_1509, Ilyop_2112.
Step 11: (3R)-3-Hydroxyoctanoyl-[acyl-carrier protein] <=> trans-Oct-2-enoyl-[acp]. (3R)-3-Hydroxyoctanoyl-[acyl-carrier protein] <=> trans-Oct-2-enoyl-[acp] + H2O (R04537, EC 4.2.1.59). Catalysed by 3-hydroxyacyl-[acyl-carrier-protein] dehydratase: Ilyop_1114.
Step 12: trans-Oct-2-enoyl-[acp] <=> Octanoyl-[acp]. Octanoyl-[acp] + NAD+ <=> trans-Oct-2-enoyl-[acp] + NADH + H+ (R04958, EC 1.3.1.9). Catalysed by enoyl-[acyl-carrier protein] reductase / trans-2-enoyl-CoA reductase (NAD+): Ilyop_0747; enoyl-[acyl-carrier protein] reductase II: Ilyop_2253.
Step 13: Octanoyl-[acp] + Malonyl-[acyl-carrier protein] <=> 3-Oxodecanoyl-[acp]. Octanoyl-[acp] + Malonyl-[acyl-carrier protein] <=> 3-Oxodecanoyl-[acp] + CO2 + Acyl-carrier protein (R04960, EC 2.3.1.179). Catalysed by 3-oxoacyl-[acyl-carrier-protein] synthase II: Ilyop_1507.
Step 14: 3-Oxodecanoyl-[acp] <=> (3R)-3-Hydroxydecanoyl-[acyl-carrier protein]. (3R)-3-Hydroxydecanoyl-[acyl-carrier protein] + NADP+ <=> 3-Oxodecanoyl-[acp] + NADPH (R04534, EC 1.1.1.100). Catalysed by 3-oxoacyl-[acyl-carrier protein] reductase: Ilyop_0274, Ilyop_1509, Ilyop_2112.
Step 15: (3R)-3-Hydroxydecanoyl-[acyl-carrier protein] <=> trans-Dec-2-enoyl-[acp]. (3R)-3-Hydroxydecanoyl-[acyl-carrier protein] <=> trans-Dec-2-enoyl-[acp] + H2O (R04535, EC 4.2.1.59). Catalysed by 3-hydroxyacyl-[acyl-carrier-protein] dehydratase: Ilyop_1114.
Step 16: trans-Dec-2-enoyl-[acp] <=> Decanoyl-[acp]. Decanoyl-[acp] + NAD+ <=> trans-Dec-2-enoyl-[acp] + NADH + H+ (R04961, EC 1.3.1.9). Catalysed by enoyl-[acyl-carrier protein] reductase / trans-2-enoyl-CoA reductase (NAD+): Ilyop_0747; enoyl-[acyl-carrier protein] reductase II: Ilyop_2253.
Step 17: Decanoyl-[acp] + Malonyl-[acyl-carrier protein] <=> 3-Oxododecanoyl-[acp]. Decanoyl-[acp] + Malonyl-[acyl-carrier protein] <=> 3-Oxododecanoyl-[acp] + CO2 + Acyl-carrier protein (R04963, EC 2.3.1.179). Catalysed by 3-oxoacyl-[acyl-carrier-protein] synthase II: Ilyop_1507.
Step 18: 3-Oxododecanoyl-[acp] <=> (3R)-3-Hydroxydodecanoyl-[acyl-carrier protein]. (3R)-3-Hydroxydodecanoyl-[acyl-carrier protein] + NADP+ <=> 3-Oxododecanoyl-[acp] + NADPH + H+ (R04964, EC 1.1.1.100). Catalysed by 3-oxoacyl-[acyl-carrier protein] reductase: Ilyop_0274, Ilyop_1509, Ilyop_2112.
Step 19: (3R)-3-Hydroxydodecanoyl-[acyl-carrier protein] <=> trans-Dodec-2-enoyl-[acp]. (3R)-3-Hydroxydodecanoyl-[acyl-carrier protein] <=> trans-Dodec-2-enoyl-[acp] + H2O (R04965, EC 4.2.1.59). Catalysed by 3-hydroxyacyl-[acyl-carrier-protein] dehydratase: Ilyop_1114.
Step 20: trans-Dodec-2-enoyl-[acp] <=> Dodecanoyl-[acyl-carrier protein]. Dodecanoyl-[acyl-carrier protein] + NAD+ <=> trans-Dodec-2-enoyl-[acp] + NADH + H+ (R04724, EC 1.3.1.9). Catalysed by enoyl-[acyl-carrier protein] reductase / trans-2-enoyl-CoA reductase (NAD+): Ilyop_0747; enoyl-[acyl-carrier protein] reductase II: Ilyop_2253.
Step 21: Dodecanoyl-[acyl-carrier protein] + Malonyl-[acyl-carrier protein] <=> 3-Oxotetradecanoyl-[acp]. Dodecanoyl-[acyl-carrier protein] + Malonyl-[acyl-carrier protein] <=> 3-Oxotetradecanoyl-[acp] + CO2 + Acyl-carrier protein (R04726, EC 2.3.1.179). Catalysed by 3-oxoacyl-[acyl-carrier-protein] synthase II: Ilyop_1507.
Step 22: 3-Oxotetradecanoyl-[acp] <=> (3R)-3-Hydroxytetradecanoyl-[acyl-carrier protein]. (3R)-3-Hydroxytetradecanoyl-[acyl-carrier protein] + NADP+ <=> 3-Oxotetradecanoyl-[acp] + NADPH + H+ (R04566, EC 1.1.1.100). Catalysed by 3-oxoacyl-[acyl-carrier protein] reductase: Ilyop_0274, Ilyop_1509, Ilyop_2112.
Step 23: (3R)-3-Hydroxytetradecanoyl-[acyl-carrier protein] <=> trans-Tetradec-2-enoyl-[acp]. (3R)-3-Hydroxytetradecanoyl-[acyl-carrier protein] <=> trans-Tetradec-2-enoyl-[acp] + H2O (R04568, EC 4.2.1.59). Catalysed by 3-hydroxyacyl-[acyl-carrier-protein] dehydratase: Ilyop_1114.
Step 24: trans-Tetradec-2-enoyl-[acp] <=> Tetradecanoyl-[acp]. Tetradecanoyl-[acp] + NAD+ <=> trans-Tetradec-2-enoyl-[acp] + NADH + H+ (R04966, EC 1.3.1.9). Catalysed by enoyl-[acyl-carrier protein] reductase / trans-2-enoyl-CoA reductase (NAD+): Ilyop_0747; enoyl-[acyl-carrier protein] reductase II: Ilyop_2253.
Step 25: Tetradecanoyl-[acp] + Malonyl-[acyl-carrier protein] <=> 3-Oxohexadecanoyl-[acp]. Tetradecanoyl-[acp] + Malonyl-[acyl-carrier protein] <=> 3-Oxohexadecanoyl-[acp] + CO2 + Acyl-carrier protein (R04968, EC 2.3.1.179). Catalysed by 3-oxoacyl-[acyl-carrier-protein] synthase II: Ilyop_1507.
Step 26: 3-Oxohexadecanoyl-[acp] <=> (3R)-3-Hydroxypalmitoyl-[acyl-carrier protein]. (3R)-3-Hydroxypalmitoyl-[acyl-carrier protein] + NADP+ <=> 3-Oxohexadecanoyl-[acp] + NADPH + H+ (R04543, EC 1.1.1.100). Catalysed by 3-oxoacyl-[acyl-carrier protein] reductase: Ilyop_0274, Ilyop_1509, Ilyop_2112.
Step 27: (3R)-3-Hydroxypalmitoyl-[acyl-carrier protein] <=> trans-Hexadec-2-enoyl-[acp]. (3R)-3-Hydroxypalmitoyl-[acyl-carrier protein] <=> trans-Hexadec-2-enoyl-[acp] + H2O (R04544, EC 4.2.1.59). Catalysed by 3-hydroxyacyl-[acyl-carrier-protein] dehydratase: Ilyop_1114.
Step 28: trans-Hexadec-2-enoyl-[acp] <=> Hexadecanoyl-[acp]. Hexadecanoyl-[acp] + NAD+ <=> trans-Hexadec-2-enoyl-[acp] + NADH + H+ (R04969, EC 1.3.1.9). Catalysed by enoyl-[acyl-carrier protein] reductase / trans-2-enoyl-CoA reductase (NAD+): Ilyop_0747; enoyl-[acyl-carrier protein] reductase II: Ilyop_2253.

Cobalamin biosynthesis, anaerobic, uroporphyrinogen III => sirohydrochlorin => cobyrinate a,c-diamide (module M00924, complete in this genome):
Step 1: Uroporphyrinogen III <=> Precorrin 2. 2 S-Adenosyl-L-methionine + Uroporphyrinogen III <=> 2 S-Adenosyl-L-homocysteine + Precorrin 2 (R03194, EC 2.1.1.107). Catalysed by uroporphyrinogen III methyltransferase / synthase: Ilyop_2378.
Step 2: Precorrin 2 <=> Sirohydrochlorin. Precorrin 2 + NAD+ <=> Sirohydrochlorin + NADH + H+ (R03947, EC 1.3.1.76). Catalysed by precorrin-2 dehydrogenase: Ilyop_2385.
Step 3: Sirohydrochlorin <=> Cobalt-sirohydrochlorin. Sirohydrochlorin + Cobalt ion <=> Cobalt-sirohydrochlorin + 2 H+ (R05807, EC 4.99.1.3). Catalysed by sirohydrochlorin cobaltochelatase: Ilyop_2621, Ilyop_2622.
Step 4: Cobalt-sirohydrochlorin <=> Cobalt-factor III. Cobalt-sirohydrochlorin + S-Adenosyl-L-methionine <=> Cobalt-factor III + S-Adenosyl-L-homocysteine (R05808, EC 2.1.1.151). Catalysed by precorrin-2/cobalt-factor-2 C20-methyltransferase: Ilyop_2368.
Step 5: Cobalt-factor III <=> Cobalt-precorrin 4. S-Adenosyl-L-methionine + Cobalt-factor III + Reduced acceptor <=> S-Adenosyl-L-homocysteine + Cobalt-precorrin 4 + Acceptor (R11580, EC 2.1.1.272). Catalysed by precorrin-3B C17-methyltransferase / cobalt-factor III methyltransferase: Ilyop_2371.
Step 6: Cobalt-precorrin 4 <=> Cobalt-precorrin 5A. Cobalt-precorrin 4 + S-Adenosyl-L-methionine <=> Cobalt-precorrin 5A + S-Adenosyl-L-homocysteine (R05810, EC 2.1.1.271). Catalysed by precorrin-4/cobalt-precorrin-4 C11-methyltransferase: precorrin-4 C11-methyltransferase (Ilyop_2369).
Step 7: Cobalt-precorrin 5A <=> Cobalt-precorrin 5B. Cobalt-precorrin 5A + H2O <=> Cobalt-precorrin 5B + Acetaldehyde (R07772, EC 3.7.1.12). Catalysed by cobalt-precorrin 5A hydrolase: Ilyop_2370.
Step 8: Cobalt-precorrin 5B <=> Cobalt-precorrin 6. Cobalt-precorrin 5B + S-Adenosyl-L-methionine <=> Cobalt-precorrin 6 + S-Adenosyl-L-homocysteine (R07773, EC 2.1.1.195). Catalysed by cobalt-precorrin-5B (C1)-methyltransferase: Ilyop_2365.
Step 9: Cobalt-precorrin 6 <=> Cobalt-dihydro-precorrin 6. Cobalt-precorrin 6 + NADH + H+ <=> Cobalt-dihydro-precorrin 6 + NAD+ (R05812, EC 1.3.1.106). Catalysed by precorrin-6A/cobalt-precorrin-6A reductase: Ilyop_2372.
Step 10: Cobalt-dihydro-precorrin 6 <=> Cobalt-precorrin 7. Cobalt-dihydro-precorrin 6 + S-Adenosyl-L-methionine <=> Cobalt-precorrin 7 + S-Adenosyl-L-homocysteine + CO2 (R07774, EC 2.1.1.196). Catalysed by cobalt-precorrin-6B (C15)-methyltransferase: Ilyop_2367.
Step 11: Cobalt-precorrin 7 <=> Cobalt-precorrin 8. Cobalt-precorrin 7 + S-Adenosyl-L-methionine <=> Cobalt-precorrin 8 + S-Adenosyl-L-homocysteine (R07775, EC 2.1.1.289). Catalysed by cobalt-precorrin-7 (C5)-methyltransferase: Ilyop_2366.
Step 12: Cobalt-precorrin 8 <=> Cobyrinate (R05814, EC 5.4.99.60). Catalysed by precorrin-8X/cobalt-precorrin-8 methylmutase: Ilyop_2364.
Step 13: Cobyrinate <=> Cob(II)yrinate a,c diamide. Cobyrinate + 2 L-Glutamine + 2 ATP + 2 H2O <=> Cob(II)yrinate a,c diamide + 2 L-Glutamate + 2 ADP + 2 Orthophosphate (R05815, EC 6.3.5.11). Catalysed by cobyrinic acid a,c-diamide synthase: hydrogenobyrinic acid a (Ilyop_2363).

Pentose phosphate pathway (Pentose phosphate cycle) (module M00004, complete in this genome):
Step 1: beta-D-Glucose 6-phosphate <=> D-Glucono-1,5-lactone 6-phosphate. beta-D-Glucose 6-phosphate + NADP+ <=> D-Glucono-1,5-lactone 6-phosphate + NADPH + H+ (R02736, EC 1.1.1.363, 1.1.1.49). Catalysed by glucose-6-phosphate 1-dehydrogenase: Ilyop_2787. Alternatively: beta-D-Glucose 6-phosphate + NAD+ <=> D-Glucono-1,5-lactone 6-phosphate + NADH + H+ (R10907, EC 1.1.1.363). Catalysed by glucose-6-phosphate 1-dehydrogenase: Ilyop_2787.
Step 2: D-Glucono-1,5-lactone 6-phosphate <=> 6-Phospho-D-gluconate. D-Glucono-1,5-lactone 6-phosphate + H2O <=> 6-Phospho-D-gluconate (R02035, EC 3.1.1.31). Catalysed by 6-phosphogluconolactonase: Ilyop_2786.
Step 3: 6-Phospho-D-gluconate <=> D-Ribulose 5-phosphate. 6-Phospho-D-gluconate + NADP+ <=> D-Ribulose 5-phosphate + CO2 + NADPH + H+ (R01528, EC 1.1.1.44). Catalysed by 6-phosphogluconate dehydrogenase: Ilyop_2788. Alternatively: 6-Phospho-D-gluconate + NAD+ <=> D-Ribulose 5-phosphate + CO2 + NADH + H+ (R10221, EC 1.1.1.343). Catalysed by 6-phosphogluconate dehydrogenase: Ilyop_2788.
Step 4: D-Ribulose 5-phosphate <=> D-Xylulose 5-phosphate (R01529, EC 5.1.3.1). Catalysed by ribulose-phosphate 3-epimerase: Ilyop_1316.
Step 5: From the product of step 3: D-Ribulose 5-phosphate <=> D-Ribose 5-phosphate. D-Ribose 5-phosphate <=> D-Ribulose 5-phosphate (R01056, EC 5.3.1.6). Catalysed by ribose 5-phosphate isomerase B: Ilyop_1005.
Step 6: D-Ribose 5-phosphate + D-Xylulose 5-phosphate <=> Sedoheptulose 7-phosphate + D-Glyceraldehyde 3-phosphate. Sedoheptulose 7-phosphate + D-Glyceraldehyde 3-phosphate <=> D-Ribose 5-phosphate + D-Xylulose 5-phosphate (R01641, EC 2.2.1.1). Catalysed by transketolase: Ilyop_1124, Ilyop_1125, Ilyop_1483, Ilyop_1484.
Step 7: Sedoheptulose 7-phosphate + D-Glyceraldehyde 3-phosphate <=> D-Erythrose 4-phosphate + D-Fructose 6-phosphate (R08575, EC 2.2.1.2). Catalysed by transaldolase: Ilyop_2515.
Step 8: D-Erythrose 4-phosphate + D-Xylulose 5-phosphate <=> D-Fructose 6-phosphate + D-Glyceraldehyde 3-phosphate. D-Fructose 6-phosphate + D-Glyceraldehyde 3-phosphate <=> D-Erythrose 4-phosphate + D-Xylulose 5-phosphate (R01067, EC 2.2.1.1). Catalysed by transketolase: Ilyop_1124, Ilyop_1125, Ilyop_1483, Ilyop_1484.
Step 9: D-Fructose 6-phosphate <=> alpha-D-Glucose 6-phosphate. alpha-D-Glucose 6-phosphate <=> D-Fructose 6-phosphate (R13199, EC 5.3.1.9). Catalysed by glucose-6-phosphate isomerase: Ilyop_1895.
Step 10: alpha-D-Glucose 6-phosphate <=> beta-D-Glucose 6-phosphate (R02739, EC 5.3.1.9). Catalysed by glucose-6-phosphate isomerase: Ilyop_1895.

Valine/isoleucine biosynthesis, pyruvate => valine / 2-oxobutanoate => isoleucine (module M00019, complete in this genome):
Step 1: Pyruvate <=> (S)-2-Acetolactate. (S)-2-Acetolactate + CO2 <=> 2 Pyruvate (R00226, EC 2.2.1.6). Catalysed by acetolactate synthase I/II/III large subunit: Ilyop_1159, Ilyop_2484; acetolactate synthase I/III small subunit: Ilyop_2483.
Step 2: (S)-2-Acetolactate <=> 3-Hydroxy-3-methyl-2-oxobutanoic acid (R05071, EC 1.1.1.86). Catalysed by ketol-acid reductoisomerase: Ilyop_1157.
Step 3: 3-Hydroxy-3-methyl-2-oxobutanoic acid => (R)-2,3-Dihydroxy-3-methylbutanoate. (R)-2,3-Dihydroxy-3-methylbutanoate + NADP+ <=> 3-Hydroxy-3-methyl-2-oxobutanoic acid + NADPH + H+ (R04440, EC 1.1.1.86). Catalysed by ketol-acid reductoisomerase: Ilyop_1157.
* Alternative to steps 2-3: (S)-2-Acetolactate => (R)-2,3-Dihydroxy-3-methylbutanoate. (R)-2,3-Dihydroxy-3-methylbutanoate + NADP+ <=> (S)-2-Acetolactate + NADPH + H+ (R04439, EC 1.1.1.86). Catalysed by ketol-acid reductoisomerase: Ilyop_1157.
Step 4: (R)-2,3-Dihydroxy-3-methylbutanoate <=> 3-Methyl-2-oxobutanoic acid. (R)-2,3-Dihydroxy-3-methylbutanoate <=> 3-Methyl-2-oxobutanoic acid + H2O (R04441, EC 4.2.1.9). Catalysed by dihydroxy-acid dehydratase: Ilyop_1160.
Step 5: 3-Methyl-2-oxobutanoic acid <=> L-Valine. L-Valine + 2-Oxoglutarate <=> 3-Methyl-2-oxobutanoic acid + L-Glutamate (R01214, EC 2.6.1.42). Catalysed by branched-chain amino acid aminotransferase: Ilyop_1691.
Step 6: New starting compound: 2-Oxobutanoate <=> (S)-2-Aceto-2-hydroxybutanoate. Pyruvate + 2-Oxobutanoate <=> (S)-2-Aceto-2-hydroxybutanoate + CO2 (R08648, EC 2.2.1.6). Catalysed by acetolactate synthase I/II/III large subunit: Ilyop_1159, Ilyop_2484; acetolactate synthase I/III small subunit: Ilyop_2483.
Step 7: (S)-2-Aceto-2-hydroxybutanoate <=> (R)-3-Hydroxy-3-methyl-2-oxopentanoate (R05069, EC 1.1.1.86). Catalysed by ketol-acid reductoisomerase: Ilyop_1157.
Step 8: (R)-3-Hydroxy-3-methyl-2-oxopentanoate => (R)-2,3-Dihydroxy-3-methylpentanoate. (R)-2,3-Dihydroxy-3-methylpentanoate + NADP+ <=> (R)-3-Hydroxy-3-methyl-2-oxopentanoate + NADPH + H+ (R05068, EC 1.1.1.86). Catalysed by ketol-acid reductoisomerase: Ilyop_1157.
Step 9: (R)-2,3-Dihydroxy-3-methylpentanoate <=> (S)-3-Methyl-2-oxopentanoic acid. (R)-2,3-Dihydroxy-3-methylpentanoate <=> (S)-3-Methyl-2-oxopentanoic acid + H2O (R05070, EC 4.2.1.9). Catalysed by dihydroxy-acid dehydratase: Ilyop_1160.
Step 10: (S)-3-Methyl-2-oxopentanoic acid <=> L-Isoleucine. L-Isoleucine + 2-Oxoglutarate <=> (S)-3-Methyl-2-oxopentanoic acid + L-Glutamate (R02199, EC 2.6.1.42). Catalysed by branched-chain amino acid aminotransferase: Ilyop_1691.

De novo purine biosynthesis, PRPP + glutamine => IMP (module M00048, complete in this genome):
Step 1: 5-Phospho-alpha-D-ribose 1-diphosphate + L-Glutamine <=> 5-Phosphoribosylamine. 5-Phosphoribosylamine + Diphosphate + L-Glutamate <=> L-Glutamine + 5-Phospho-alpha-D-ribose 1-diphosphate + H2O (R01072, EC 2.4.2.14). Catalysed by amidophosphoribosyltransferase: Ilyop_2200.
Step 2: 5-Phosphoribosylamine <=> 5'-Phosphoribosylglycinamide. ATP + 5-Phosphoribosylamine + Glycine <=> ADP + Orthophosphate + 5'-Phosphoribosylglycinamide (R04144, EC 6.3.4.13). Catalysed by phosphoribosylamine---glycine ligase: Ilyop_2196.
Step 3: 5'-Phosphoribosylglycinamide <=> 5'-Phosphoribosyl-N-formylglycinamide. 10-Formyltetrahydrofolate + 5'-Phosphoribosylglycinamide <=> Tetrahydrofolate + 5'-Phosphoribosyl-N-formylglycinamide (R04325, EC 2.1.2.2). Catalysed by phosphoribosylglycinamide formyltransferase 1: Ilyop_2198.
Step 4: 5'-Phosphoribosyl-N-formylglycinamide <=> 2-(Formamido)-N1-(5'-phosphoribosyl)acetamidine. ATP + 5'-Phosphoribosyl-N-formylglycinamide + L-Glutamine + H2O <=> ADP + Orthophosphate + 2-(Formamido)-N1-(5'-phosphoribosyl)acetamidine + L-Glutamate (R04463, EC 6.3.5.3). Catalysed by phosphoribosylformylglycinamidine synthase: Ilyop_2204.
Step 5: 2-(Formamido)-N1-(5'-phosphoribosyl)acetamidine <=> Aminoimidazole ribotide. ATP + 2-(Formamido)-N1-(5'-phosphoribosyl)acetamidine <=> ADP + Orthophosphate + Aminoimidazole ribotide (R04208, EC 6.3.3.1). Catalysed by phosphoribosylformylglycinamidine cyclo-ligase: Ilyop_2199.
Step 6: Aminoimidazole ribotide <=> 5-Carboxyamino-1-(5-phospho-D-ribosyl)imidazole. ATP + Aminoimidazole ribotide + HCO3- <=> ADP + Orthophosphate + 5-Carboxyamino-1-(5-phospho-D-ribosyl)imidazole (R07404, EC 6.3.4.18). Catalysed by 5-(carboxyamino)imidazole ribonucleotide synthase: Ilyop_2202.
Step 7: 5-Carboxyamino-1-(5-phospho-D-ribosyl)imidazole <=> 1-(5-Phospho-D-ribosyl)-5-amino-4-imidazolecarboxylate (R07405, EC 5.4.99.18). Catalysed by 5-(carboxyamino)imidazole ribonucleotide mutase: Ilyop_2203.
Step 8: 1-(5-Phospho-D-ribosyl)-5-amino-4-imidazolecarboxylate <=> 1-(5'-Phosphoribosyl)-5-amino-4-(N-succinocarboxamide)-imidazole. ATP + 1-(5-Phospho-D-ribosyl)-5-amino-4-imidazolecarboxylate + L-Aspartate <=> ADP + Orthophosphate + 1-(5'-Phosphoribosyl)-5-amino-4-(N-succinocarboxamide)-imidazole (R04591, EC 6.3.2.6). Catalysed by phosphoribosylaminoimidazole-succinocarboxamide synthase: Ilyop_2201.
Step 9: 1-(5'-Phosphoribosyl)-5-amino-4-(N-succinocarboxamide)-imidazole <=> 1-(5'-Phosphoribosyl)-5-amino-4-imidazolecarboxamide. 1-(5'-Phosphoribosyl)-5-amino-4-(N-succinocarboxamide)-imidazole <=> Fumarate + 1-(5'-Phosphoribosyl)-5-amino-4-imidazolecarboxamide (R04559, EC 4.3.2.2). Catalysed by adenylosuccinate lyase: Ilyop_0196.
Step 10: 1-(5'-Phosphoribosyl)-5-amino-4-imidazolecarboxamide <=> 1-(5'-Phosphoribosyl)-5-formamido-4-imidazolecarboxamide. 10-Formyltetrahydrofolate + 1-(5'-Phosphoribosyl)-5-amino-4-imidazolecarboxamide <=> Tetrahydrofolate + 1-(5'-Phosphoribosyl)-5-formamido-4-imidazolecarboxamide (R04560, EC 2.1.2.3). Catalysed by phosphoribosylaminoimidazolecarboxamide formyltransferase / IMP cyclohydrolase: IMP cyclohydrolase (Ilyop_2197).
Step 11: 1-(5'-Phosphoribosyl)-5-formamido-4-imidazolecarboxamide <=> IMP. IMP + H2O <=> 1-(5'-Phosphoribosyl)-5-formamido-4-imidazolecarboxamide (R01127, EC 3.5.4.10). Catalysed by phosphoribosylaminoimidazolecarboxamide formyltransferase / IMP cyclohydrolase: IMP cyclohydrolase.

Histidine biosynthesis, PRPP => histidine (module M00026, complete in this genome):
Step 1: 5-Phospho-alpha-D-ribose 1-diphosphate <=> 1-(5-Phospho-D-ribosyl)-ATP. 1-(5-Phospho-D-ribosyl)-ATP + Diphosphate <=> ATP + 5-Phospho-alpha-D-ribose 1-diphosphate (R01071, EC 2.4.2.17). Catalysed by ATP phosphoribosyltransferase: Ilyop_2700; ATP phosphoribosyltransferase regulatory subunit: Ilyop_2699.
Step 2: 1-(5-Phospho-D-ribosyl)-ATP <=> Phosphoribosyl-AMP. 1-(5-Phospho-D-ribosyl)-ATP + H2O <=> Phosphoribosyl-AMP + Diphosphate (R04035, EC 3.6.1.31). Catalysed by phosphoribosyl-AMP cyclohydrolase / phosphoribosyl-ATP pyrophosphohydrolase: phosphoribosyl-AMP cyclohydrolase (Ilyop_2707).
Step 3: Phosphoribosyl-AMP <=> 5-(5-Phospho-D-ribosylaminoformimino)-1-(5-phosphoribosyl)-imidazole-4-carboxamide. Phosphoribosyl-AMP + H2O <=> 5-(5-Phospho-D-ribosylaminoformimino)-1-(5-phosphoribosyl)-imidazole-4-carboxamide (R04037, EC 3.5.4.19). Catalysed by phosphoribosyl-AMP cyclohydrolase / phosphoribosyl-ATP pyrophosphohydrolase: phosphoribosyl-AMP cyclohydrolase.
Step 4: 5-(5-Phospho-D-ribosylaminoformimino)-1-(5-phosphoribosyl)-imidazole-4-carboxamide <=> N-(5'-Phospho-D-1'-ribulosylformimino)-5-amino-1-(5''-phospho-D-ribosyl)-4-imidazolecarboxamide (R04640, EC 5.3.1.16). Catalysed by phosphoribosylformimino-5-aminoimidazole carboxamide ribotide isomerase: Ilyop_2705.
Step 5: N-(5'-Phospho-D-1'-ribulosylformimino)-5-amino-1-(5''-phospho-D-ribosyl)-4-imidazolecarboxamide <=> D-erythro-1-(Imidazol-4-yl)glycerol 3-phosphate. N-(5'-Phospho-D-1'-ribulosylformimino)-5-amino-1-(5''-phospho-D-ribosyl)-4-imidazolecarboxamide + L-Glutamine <=> D-erythro-1-(Imidazol-4-yl)glycerol 3-phosphate + 1-(5'-Phosphoribosyl)-5-amino-4-imidazolecarboxamide + L-Glutamate (R04558, EC 4.3.2.10). Catalysed by imidazole glycerol-phosphate synthase subunit HisF: Ilyop_2706; imidazole glycerol-phosphate synthase subunit HisH: Ilyop_2704.
Step 6: D-erythro-1-(Imidazol-4-yl)glycerol 3-phosphate <=> 3-(Imidazol-4-yl)-2-oxopropyl phosphate. D-erythro-1-(Imidazol-4-yl)glycerol 3-phosphate <=> 3-(Imidazol-4-yl)-2-oxopropyl phosphate + H2O (R03457, EC 4.2.1.19). Catalysed by imidazoleglycerol-phosphate dehydratase: Ilyop_2703.
Step 7: 3-(Imidazol-4-yl)-2-oxopropyl phosphate <=> L-Histidinol phosphate. L-Histidinol phosphate + 2-Oxoglutarate <=> 3-(Imidazol-4-yl)-2-oxopropyl phosphate + L-Glutamate (R03243, EC 2.6.1.9). Catalysed by histidinol-phosphate aminotransferase: Ilyop_1685, Ilyop_2702.
Step 8: L-Histidinol phosphate <=> L-Histidinol. L-Histidinol phosphate + H2O <=> L-Histidinol + Orthophosphate (R03013, EC 3.1.3.15). Catalysed by histidinol-phosphatase (PHP family): Ilyop_0734.
Step 9: L-Histidinol <=> L-Histidinal. L-Histidinol + NAD+ <=> L-Histidinal + NADH + H+ (R03012, EC 1.1.1.23). Catalysed by histidinol dehydrogenase: Ilyop_2701.
Step 10: L-Histidinal <=> L-Histidine. L-Histidinal + H2O + NAD+ <=> L-Histidine + NADH + H+ (R01163, EC 1.1.1.23). Catalysed by histidinol dehydrogenase: Ilyop_2701.

Glycolysis (Embden-Meyerhof pathway), glucose => pyruvate (module M00001, complete in this genome):
Step 1: alpha-D-Glucose <=> alpha-D-Glucose 6-phosphate. ATP + alpha-D-Glucose <=> ADP + alpha-D-Glucose 6-phosphate (R01786, EC 2.7.1.2). Catalysed by glucokinase: Ilyop_1545.
Step 2: alpha-D-Glucose 6-phosphate <=> D-Fructose 6-phosphate. Reaction R13199 (Ilyop_1895), as in step 9 of module M00004.
Step 3: D-Fructose 6-phosphate <=> D-Fructose 1,6-bisphosphate. ATP + D-Fructose 6-phosphate <=> ADP + D-Fructose 1,6-bisphosphate (R00756, EC 2.7.1.11). Catalysed by 6-phosphofructokinase 1: Ilyop_1000; ATP-dependent phosphofructokinase / diphosphate-dependent phosphofructokinase: Ilyop_2000.
Step 4: D-Fructose 1,6-bisphosphate <=> Glycerone phosphate + D-Glyceraldehyde 3-phosphate (R01068, EC 4.1.2.13). Catalysed by fructose-bisphosphate aldolase, class II: Ilyop_0620, Ilyop_2118.
Step 5: Glycerone phosphate <=> D-Glyceraldehyde 3-phosphate. D-Glyceraldehyde 3-phosphate <=> Glycerone phosphate (R01015, EC 5.3.1.1). Catalysed by triosephosphate isomerase (TIM): Ilyop_1517.
Step 6: D-Glyceraldehyde 3-phosphate <=> 3-Phospho-D-glyceroyl phosphate. D-Glyceraldehyde 3-phosphate + Orthophosphate + NAD+ <=> 3-Phospho-D-glyceroyl phosphate + NADH + H+ (R01061, EC 1.2.1.12). Catalysed by glyceraldehyde 3-phosphate dehydrogenase (phosphorylating): Ilyop_0033.
Step 7: 3-Phospho-D-glyceroyl phosphate <=> 3-Phospho-D-glycerate. ATP + 3-Phospho-D-glycerate <=> ADP + 3-Phospho-D-glyceroyl phosphate (R01512, EC 2.7.2.3). Catalysed by phosphoglycerate kinase: Ilyop_0034.
Step 8: 3-Phospho-D-glycerate <=> 2-Phospho-D-glycerate. 2-Phospho-D-glycerate <=> 3-Phospho-D-glycerate (R01518, EC 5.4.2.12). Catalysed by 2,3-bisphosphoglycerate-independent phosphoglycerate mutase: Ilyop_1516.
Step 9: 2-Phospho-D-glycerate <=> Phosphoenolpyruvate. 2-Phospho-D-glycerate <=> Phosphoenolpyruvate + H2O (R00658, EC 4.2.1.11). Catalysed by enolase 1/2/3: Ilyop_1760.
Step 10: Phosphoenolpyruvate <=> Pyruvate. ATP + Pyruvate <=> ADP + Phosphoenolpyruvate (R00200, EC 2.7.1.40). Catalysed by pyruvate kinase: Ilyop_1759.

Cobalamin biosynthesis, cobyrinate a,c-diamide => cobalamin (module M00122, complete in this genome):
Step 1: Cob(II)yrinate a,c diamide <=> Adenosyl cobyrinate a,c diamide. 2 ATP + 2 Cob(II)yrinate a,c diamide + [Reduced NADPH---hemoprotein reductase] <=> 2 Triphosphate + 2 Adenosyl cobyrinate a,c diamide + [Oxidized NADPH---hemoprotein reductase] (R12184, EC 2.5.1.17). Catalysed by cob(I)alamin adenosyltransferase: Ilyop_0601; cob(I)alamin adenosyltransferase: Ilyop_1593.
Step 2: Adenosyl cobyrinate a,c diamide <=> Adenosyl cobyrinate hexaamide. Adenosyl cobyrinate a,c diamide + 4 L-Glutamine + 4 ATP + 4 H2O <=> Adenosyl cobyrinate hexaamide + 4 L-Glutamate + 4 Orthophosphate + 4 ADP (R05225, EC 6.3.5.10). Catalysed by adenosylcobyric acid synthase: Ilyop_1222, Ilyop_2373.
Step 3: Adenosyl cobyrinate hexaamide <=> Adenosyl cobinamide. ATP + Adenosyl cobyrinate hexaamide + (R)-1-Aminopropan-2-ol <=> ADP + Orthophosphate + Adenosyl cobinamide (R07302, EC 6.3.1.10). Catalysed by adenosylcobinamide-phosphate synthase: Ilyop_2374.
Step 4: Adenosyl cobinamide <=> Adenosyl cobinamide phosphate. Adenosyl cobinamide + ATP <=> Adenosyl cobinamide phosphate + ADP (R05221, EC 2.7.1.156). Catalysed by adenosylcobinamide kinase / adenosylcobinamide-phosphate guanylyltransferase: Ilyop_0511. Alternatively: Adenosyl cobinamide + GTP <=> Adenosyl cobinamide phosphate + GDP (R06558, EC 2.7.1.156). Catalysed by adenosylcobinamide kinase / adenosylcobinamide-phosphate guanylyltransferase: Ilyop_0511.
* Alternative to steps 3-4: Adenosyl cobyrinate hexaamide <=> Adenosyl cobinamide phosphate. Adenosyl cobyrinate hexaamide + D-1-Aminopropan-2-ol O-phosphate + ATP <=> Adenosyl cobinamide phosphate + ADP + Orthophosphate (R06529, EC 6.3.1.10). Catalysed by adenosylcobinamide-phosphate synthase: Ilyop_2374.
Step 5: Adenosyl cobinamide phosphate <=> Adenosine-GDP-cobinamide. Adenosyl cobinamide phosphate + GTP <=> Adenosine-GDP-cobinamide + Diphosphate (R05222, EC 2.7.7.62). Catalysed by adenosylcobinamide kinase / adenosylcobinamide-phosphate guanylyltransferase: Ilyop_0511.
Step 6: New starting compound: Dimethylbenzimidazole <=> N1-(5-Phospho-alpha-D-ribosyl)-5,6-dimethylbenzimidazole. Nicotinate D-ribonucleotide + Dimethylbenzimidazole <=> Nicotinate + N1-(5-Phospho-alpha-D-ribosyl)-5,6-dimethylbenzimidazole + H+ (R04148, EC 2.4.2.21). Catalysed by nicotinate-nucleotide--dimethylbenzimidazole phosphoribosyltransferase: Ilyop_0514.
Step 7: N1-(5-Phospho-alpha-D-ribosyl)-5,6-dimethylbenzimidazole <=> alpha-Ribazole. N1-(5-Phospho-alpha-D-ribosyl)-5,6-dimethylbenzimidazole + H2O <=> alpha-Ribazole + Orthophosphate (R04594, EC 3.1.3.73). Catalysed by alpha-ribazole phosphatase: Ilyop_0513.
Step 8: Adenosine-GDP-cobinamide + alpha-Ribazole <=> Cobamide coenzyme. Cobamide coenzyme + GMP <=> Adenosine-GDP-cobinamide + alpha-Ribazole (R05223, EC 2.7.8.26). Catalysed by adenosylcobinamide-GDP ribazoletransferase: Ilyop_0512.

Methionine biosynthesis, aspartate => homoserine => methionine (module M00017, complete in this genome):
Step 1: L-Aspartate <=> 4-Phospho-L-aspartate. ATP + L-Aspartate <=> ADP + 4-Phospho-L-aspartate (R00480, EC 2.7.2.4). Catalysed by aspartate kinase: Ilyop_0667, Ilyop_0942, Ilyop_2426, Ilyop_2670.
Step 2: 4-Phospho-L-aspartate <=> L-Aspartate 4-semialdehyde. L-Aspartate 4-semialdehyde + Orthophosphate + NADP+ <=> 4-Phospho-L-aspartate + NADPH + H+ (R02291, EC 1.2.1.11). Catalysed by aspartate-semialdehyde dehydrogenase: Ilyop_0665, Ilyop_2668.
Step 3: L-Aspartate 4-semialdehyde <=> L-Homoserine. L-Homoserine + NAD+ <=> L-Aspartate 4-semialdehyde + NADH + H+ (R01773, EC 1.1.1.3). Catalysed by homoserine dehydrogenase: Ilyop_0666, Ilyop_1004. Alternatively: L-Homoserine + NADP+ <=> L-Aspartate 4-semialdehyde + NADPH + H+ (R01775, EC 1.1.1.3). Catalysed by homoserine dehydrogenase: Ilyop_0666, Ilyop_1004.
Step 4: L-Homoserine <=> O-Succinyl-L-homoserine. Succinyl-CoA + L-Homoserine <=> CoA + O-Succinyl-L-homoserine (R01777, EC 2.3.1.46). Catalysed by homoserine O-succinyltransferase/O-acetyltransferase: Ilyop_1147, Ilyop_2425.
Step 5: O-Succinyl-L-homoserine <=> L-Cystathionine. O-Succinyl-L-homoserine + L-Cysteine <=> L-Cystathionine + Succinate (R03260, EC 2.5.1.48). Catalysed by cystathionine gamma-synthase: Ilyop_0641.
Step 6: From the product of step 3: L-Homoserine <=> O-Phospho-L-homoserine. ATP + L-Homoserine <=> ADP + O-Phospho-L-homoserine (R01771, EC 2.7.1.39). Catalysed by homoserine kinase type II: Ilyop_0668.
Step 7: O-Phospho-L-homoserine <=> L-Cystathionine. Reaction R13363. No gene is listed for this step.
Step 8: L-Cystathionine <=> L-Homocysteine. L-Cystathionine + H2O <=> L-Homocysteine + Ammonia + Pyruvate (R01286, EC 4.4.1.13). Catalysed by cysteine-S-conjugate beta-lyase: Ilyop_0640, Ilyop_2151.
Step 9: L-Homocysteine <=> L-Methionine. 5-Methyltetrahydrofolate + L-Homocysteine <=> Tetrahydrofolate + L-Methionine (R00946, EC 2.1.1.13). Catalysed by 5-methyltetrahydrofolate--homocysteine methyltransferase: Ilyop_2427.

Gluconeogenesis, oxaloacetate => fructose-6P (module M00003, complete in this genome):
Step 1: Oxaloacetate <=> Phosphoenolpyruvate. ATP + Oxaloacetate <=> ADP + Phosphoenolpyruvate + CO2 (R00341, EC 4.1.1.49). Catalysed by phosphoenolpyruvate carboxykinase (ATP): Ilyop_1571.
Step 2: Phosphoenolpyruvate <=> 2-Phospho-D-glycerate. Reaction R00658 (Ilyop_1760), as in step 9 of module M00001.
Step 3: 2-Phospho-D-glycerate <=> 3-Phospho-D-glycerate. Reaction R01518 (Ilyop_1516), as in step 8 of module M00001.
Step 4: 3-Phospho-D-glycerate <=> 3-Phospho-D-glyceroyl phosphate. Reaction R01512 (Ilyop_0034), as in step 7 of module M00001.
Step 5: 3-Phospho-D-glyceroyl phosphate <=> D-Glyceraldehyde 3-phosphate. Reaction R01061 (Ilyop_0033), as in step 6 of module M00001.
Step 6: D-Glyceraldehyde 3-phosphate <=> Glycerone phosphate. Reaction R01015 (Ilyop_1517), as in step 5 of module M00001.
Step 7: Glycerone phosphate + D-Glyceraldehyde 3-phosphate <=> D-Fructose 1,6-bisphosphate. Reaction R01068 (Ilyop_0620, Ilyop_2118), as in step 4 of module M00001.
Step 8: D-Fructose 1,6-bisphosphate <=> D-Fructose 6-phosphate. D-Fructose 1,6-bisphosphate + H2O <=> D-Fructose 6-phosphate + Orthophosphate (R00762, EC 3.1.3.11). Catalysed by fructose-1,6-bisphosphatase II: Ilyop_1361; fructose-1,6-bisphosphatase III: Ilyop_0832.

UDP-MurNAc biosynthesis, Fru-6P => UDP-MurNAc (module M00995, complete in this genome):
Step 1: D-Fructose 6-phosphate <=> D-Glucosamine 6-phosphate. L-Glutamine + D-Fructose 6-phosphate <=> L-Glutamate + D-Glucosamine 6-phosphate (R00768, EC 2.6.1.16). Catalysed by glutamine---fructose-6-phosphate transaminase (isomerizing): Ilyop_1255.
Step 2: D-Glucosamine 6-phosphate <=> alpha-D-Glucosamine 1-phosphate. alpha-D-Glucosamine 1-phosphate <=> D-Glucosamine 6-phosphate (R02060, EC 5.4.2.10). Catalysed by phosphoglucosamine mutase: Ilyop_0198.
